A KEGG organism pathway
Organism: Leptotrichia sp. oral taxon 847 (Prokaryotes > Bacteria > Fusobacteriota > Leptotrichia)
Genes are placed on KEGG's reference pathway by orthology. The organism may not use every step.
Only part of this genome's gene assignments is listed here.

Reactions:
* Phosphatidate => CDP-diacylglycerol. CTP + Phosphatidate <=> Diphosphate + CDP-diacylglycerol (R01799, EC 2.7.7.41). Catalysed by phosphatidate cytidylyltransferase: AXF11_07850.
* 1,2-Diacyl-sn-glycerol => Phosphatidate. ATP + 1,2-Diacyl-sn-glycerol <=> ADP + Phosphatidate (R02240, EC 2.7.1.107). Catalysed by diacylglycerol kinase (ATP): AXF11_01985.
* sn-Glycerol 3-phosphate <=> Glycerone phosphate. sn-Glycerol 3-phosphate + NAD+ <=> Glycerone phosphate + NADH + H+ (R00842, EC 1.1.1.94). Catalysed by glycerol-3-phosphate dehydrogenase (NAD(P)+): AXF11_00110.
* 1-Acyl-sn-glycerol 3-phosphate => Phosphatidate. Phosphatidate + CoA <=> 1-Acyl-sn-glycerol 3-phosphate + Acyl-CoA (R02241, EC 2.3.1.51). Catalysed by 1-acyl-sn-glycerol-3-phosphate acyltransferase: AXF11_07670.
* sn-Glycerol 3-phosphate <=> Glycerone phosphate. sn-Glycerol 3-phosphate + NADP+ <=> Glycerone phosphate + NADPH + H+ (R00844, EC 1.1.1.94). Catalysed by glycerol-3-phosphate dehydrogenase (NAD(P)+): AXF11_00110.
* sn-Glycerol 3-phosphate => 1-Acyl-sn-glycerol 3-phosphate. Acyl phosphate + sn-Glycerol 3-phosphate <=> 1-Acyl-sn-glycerol 3-phosphate + Orthophosphate (R12241, EC 2.3.1.275). Catalysed by acyl phosphate:glycerol-3-phosphate acyltransferase: AXF11_00105.
* CDP-diacylglycerol => Phosphatidylglycerophosphate. CDP-diacylglycerol + sn-Glycerol 3-phosphate <=> CMP + Phosphatidylglycerophosphate (R01801, EC 2.7.8.5). Catalysed by CDP-diacylglycerol---glycerol-3-phosphate 3-phosphatidyltransferase: AXF11_09425.

Name of this pathway: Glycerophospholipid metabolism - Leptotrichia sp. oral taxon 847
KEGG pathway lot00564
Class: Metabolism > Lipid metabolism
